AGORA2 Acinetobacter baumannii OIFC099: Transport, periplasmatic (part 2 of 2)
Organism: Acinetobacter baumannii OIFC099
309 reactions.

reaction | equation | compartment | EC | gene rule | PMID
GLYPHEabcpp: Glycyl-L-phenylalanine transport via ABC system, periplasmatic | ATP [cytosol] + Glycylphenylalanine [periplasm] + H2O [cytosol] → ADP [cytosol] + Glycylphenylalanine [cytosol] + H+ [cytosol] + phosphate [cytosol] | several | - | - | -
GLYPROtex: Glycylproline diffusion extracellular to periplasm | Glycylproline [extracellular space] ⇌ Glycylproline [periplasm] | several | - | - | -
GLYPROabcpp: Glycyl-L-proline transport via ABC system, periplasmatic | ATP [cytosol] + Glycylproline [periplasm] + H2O [cytosol] → ADP [cytosol] + Glycylproline [cytosol] + H+ [cytosol] + phosphate [cytosol] | several | - | - | -
GLYTYRtex: Glycyl-L-tyrosine diffusion extracellular to periplasm | Glycyl-L-tyrosine [extracellular space] ⇌ Glycyl-L-tyrosine [periplasm] | several | - | - | -
GLYTYRabcpp: Glycyl-L-tyrosine transport via ABC system, periplasmatic | ATP [cytosol] + Glycyl-L-tyrosine [periplasm] + H2O [cytosol] → ADP [cytosol] + Glycyl-L-tyrosine [cytosol] + H+ [cytosol] + phosphate [cytosol] | several | - | - | -
GLYtex: Glycine diffusion extracellular to periplasm | Glycine [extracellular space] ⇌ Glycine [periplasm] | several | - | - | -
GLYt2rpp: Glycine Reversible Transport via Proton Symport, periplasmatic | Glycine [periplasm] + H+ [periplasm] ⇌ Glycine [cytosol] + H+ [cytosol] | several | - | - | -
H2Otex: Water diffusion extracellular to periplasm | H2O [extracellular space] ⇌ H2O [periplasm] | several | - | - | -
H2Otpp: H2O Transport via Diffusion, periplasmatic | H2O [periplasm] ⇌ H2O [cytosol] | several | - | - | -
HC00319tex: Malonate diffusion extracellular to periplasm | Malonate [extracellular space] ⇌ Malonate [periplasm] | several | - | - | -
MALNtpp: Transport of malonate [extraorganism-cytosol](secondary symport), periplasmatic | Malonate [periplasm] + Sodium [periplasm] ⇌ Malonate [cytosol] + Sodium [cytosol] | several | - | - | -
HDCAtex: Hexadecanoate (n-C16:0) diffusion extracellular to periplasm | Hexadecanoate (n-C16:0) [extracellular space] ⇌ Hexadecanoate (n-C16:0) [periplasm] | several | - | - | -
HDCAt2pp: Hexadecanoate transport via proton symport, periplasmatic | H+ [periplasm] + Hexadecanoate (n-C16:0) [periplasm] → H+ [cytosol] + Hexadecanoate (n-C16:0) [cytosol] | several | - | - | -
HEXStex: hexanesulfonate diffusion extracellular to periplasm | hexanesulfonate [extracellular space] ⇌ hexanesulfonate [periplasm] | several | - | - | -
HEXSabcpp: hexanesulfonate transport via ABC system, periplasmatic | ATP [cytosol] + H2O [cytosol] + hexanesulfonate [periplasm] → ADP [cytosol] + H+ [cytosol] + hexanesulfonate [cytosol] + phosphate [cytosol] | several | - | - | -
HG2abcpp: Mercury (Hg+2) ABC transporter, periplasmatic | ATP [cytosol] + H2O [cytosol] + Hg2+ [cytosol] → ADP [cytosol] + H+ [cytosol] + Hg2+ [periplasm] + phosphate [cytosol] | several | - | - | -
HG2tex: Hg2+ diffusion extracellular to periplasm | Hg2+ [extracellular space] ⇌ Hg2+ [periplasm] | several | - | - | -
HIS_Ltex: L-histidine diffusion extracellular to periplasm | L-histidine [extracellular space] ⇌ L-histidine [periplasm] | several | - | - | -
HISCAT1pp: Transport of L-Histidine by Y+ Transporter, periplasmatic | L-histidine [cytosol] ⇌ L-histidine [periplasm] | several | - | - | -
HISabcpp: L-histidine transport via ABC system, periplasmatic | ATP [cytosol] + H2O [cytosol] + L-histidine [periplasm] → ADP [cytosol] + H+ [cytosol] + L-histidine [cytosol] + phosphate [cytosol] | several | 3.6.3.21 | - | -
HISt2pp: L histidine transport in via proton symport, periplasmatic | H+ [periplasm] + L-histidine [periplasm] → H+ [cytosol] + L-histidine [cytosol] | several | - | - | -
HXANtex: Hypoxanthine diffusion extracellular to periplasm | Hypoxanthine [extracellular space] ⇌ Hypoxanthine [periplasm] | several | - | - | -
HYXNtpp: Hypoxanthine Transport, periplasmatic | Hypoxanthine [periplasm] ⇌ Hypoxanthine [cytosol] | several | - | - | -
Htex: proton diffusion extracellular to periplasm | H+ [extracellular space] ⇌ H+ [periplasm] | several | - | - | -
ILE_Ltex: L-isoleucine diffusion extracellular to periplasm | L-isoleucine [extracellular space] ⇌ L-isoleucine [periplasm] | several | - | - | -
ILEt2rpp: L-isoleucine reversible transport via proton symport, periplasmatic | H+ [periplasm] + L-isoleucine [periplasm] ⇌ H+ [cytosol] + L-isoleucine [cytosol] | several | - | - | -
ISETACtex: Isethionic acid diffusion extracellular to periplasm | Isethionic acid [extracellular space] ⇌ Isethionic acid [periplasm] | several | - | - | -
ISETACabcpp: isethionate transport via ABC system, periplasmatic | ATP [cytosol] + H2O [cytosol] + Isethionic acid [periplasm] → ADP [cytosol] + H+ [cytosol] + Isethionic acid [cytosol] + phosphate [cytosol] | several | - | - | -
LAC_Dtex: D-lactate diffusion extracellular to periplasm | D-lactate [extracellular space] ⇌ D-lactate [periplasm] | several | - | - | -
D_LACt2pp: D-Lactate Transport via Proton Symport, periplasmatic | H+ [periplasm] + D-lactate [periplasm] ⇌ H+ [cytosol] + D-lactate [cytosol] | several | - | - | -
LAC_Ltex: L-lactate diffusion extracellular to periplasm | L-lactate [extracellular space] ⇌ L-lactate [periplasm] | several | - | - | -
L_LACt2rpp: L-Lactate Reversible Transport via Proton Symport, periplasmatic | H+ [periplasm] + L-lactate [periplasm] ⇌ H+ [cytosol] + L-lactate [cytosol] | several | - | - | -
LCYSTtex: L-cysteate(1-) diffusion extracellular to periplasm | L-cysteate(1-) [extracellular space] ⇌ L-cysteate(1-) [periplasm] | several | - | - | -
LCYSTabcpp: L-cysteate transport via ABC system, periplasmatic | L-cysteate(1-) [periplasm] + ATP [cytosol] + H2O [cytosol] → L-cysteate(1-) [cytosol] + ADP [cytosol] + H+ [cytosol] + phosphate [cytosol] | several | - | - | -
LEU_Ltex: L-leucine diffusion extracellular to periplasm | L-leucine [extracellular space] ⇌ L-leucine [periplasm] | several | - | - | -
LEUt2rpp: L-leucine reversible transport via proton symport, periplasmatic | H+ [periplasm] + L-leucine [periplasm] ⇌ H+ [cytosol] + L-leucine [cytosol] | several | - | - | -
LYS_Ltex: L-lysine diffusion extracellular to periplasm | L-lysine [extracellular space] ⇌ L-lysine [periplasm] | several | - | - | -
LYSt3pp: L-lysine transport out via proton antiport (cytoplasm to extracellular), periplasmatic | H+ [periplasm] + L-lysine [cytosol] → H+ [cytosol] + L-lysine [periplasm] | several | - | - | -
MALTtex: Maltose diffusion extracellular to periplasm | Maltose [extracellular space] ⇌ Maltose [periplasm] | several | - | - | -
MALTptspp: maltose transport via PEP:Pyr PTS, periplasmatic | Maltose [periplasm] + Phosphoenolpyruvate [cytosol] → Maltose 6-phosphate [cytosol] + Pyruvate [cytosol] | several | - | - | -
MAL_Ltex: (S)-malate(2-) diffusion extracellular to periplasm | L-malate [extracellular space] ⇌ L-malate [periplasm] | several | - | - | -
MALt2_2pp: Malate transport via proton symport (2 H), periplasmatic | 2 H+ [periplasm] + L-malate [periplasm] → 2 H+ [cytosol] + L-malate [cytosol] | several | - | - | -
MALt2rpp: L-malate reversible transport via proton symport, periplasmatic | H+ [periplasm] + L-malate [periplasm] ⇌ H+ [cytosol] + L-malate [cytosol] | several | - | - | -
MANtex: D-Mannose diffusion extracellular to periplasm | D-Mannose [extracellular space] ⇌ D-Mannose [periplasm] | several | - | - | -
MANptspp: D-mannose transport via PEP:Pyr PTS, periplasmatic | D-Mannose [periplasm] + Phosphoenolpyruvate [cytosol] → D-Mannose 6-phosphate [cytosol] + Pyruvate [cytosol] | several | - | - | -
MEOHtex: methanol diffusion extracellular to periplasm | methanol [extracellular space] ⇌ methanol [periplasm] | several | - | - | -
MEOHt2pp: Methanol Diffusion, periplasmatic | methanol [periplasm] ⇌ methanol [cytosol] | several | - | - | -
METALAtex: L-methionyl-L-alanine diffusion extracellular to periplasm | L-methionyl-L-alanine [extracellular space] ⇌ L-methionyl-L-alanine [periplasm] | several | - | - | -
METALAabcpp: L-methionyl-L-alanine transport via ABC system, periplasmatic | ATP [cytosol] + H2O [cytosol] + L-methionyl-L-alanine [periplasm] → ADP [cytosol] + H+ [cytosol] + L-methionyl-L-alanine [cytosol] + phosphate [cytosol] | several | - | - | -
METSOX_R_Ltex: L-methionine-R-sulfoxide diffusion extracellular to periplasm | L-methionine-R-sulfoxide [extracellular space] ⇌ L-methionine-R-sulfoxide [periplasm] | several | - | - | -
METSOX2abcpp: L-methionine R-oxide transport via ABC system, periplasmatic | ATP [cytosol] + H2O [cytosol] + L-methionine-R-sulfoxide [periplasm] → ADP [cytosol] + H+ [cytosol] + L-methionine-R-sulfoxide [cytosol] + phosphate [cytosol] | several | - | - | -
METSOX_S_Ltex: L-Methionine Sulfoxide diffusion extracellular to periplasm | L-Methionine Sulfoxide [extracellular space] ⇌ L-Methionine Sulfoxide [periplasm] | several | - | - | -
METSOX1abcpp: L-methionine S-oxide transport via ABC system, periplasmatic | ATP [cytosol] + H2O [cytosol] + L-Methionine Sulfoxide [periplasm] → ADP [cytosol] + H+ [cytosol] + L-Methionine Sulfoxide [cytosol] + phosphate [cytosol] | several | - | - | -
MET_Dtex: D-Methionine diffusion extracellular to periplasm | D-Methionine [extracellular space] ⇌ D-Methionine [periplasm] | several | - | - | -
METDabcpp: D-methionine transport via ABC system, periplasmatic | ATP [cytosol] + H2O [cytosol] + D-Methionine [periplasm] → ADP [cytosol] + H+ [cytosol] + D-Methionine [cytosol] + phosphate [cytosol] | several | - | - | -
MET_Ltex: L-methionine diffusion extracellular to periplasm | L-methionine [extracellular space] ⇌ L-methionine [periplasm] | several | - | - | -
METabcpp: L-methionine transport via ABC system, periplasmatic | ATP [cytosol] + H2O [cytosol] + L-methionine [periplasm] → ADP [cytosol] + H+ [cytosol] + L-methionine [cytosol] + phosphate [cytosol] | several | - | - | -
MG2tex: magnesium diffusion extracellular to periplasm | magnesium [extracellular space] ⇌ magnesium [periplasm] | several | - | - | -
MG2abcpp: magnesium transport via ABC system, periplasmatic | ATP [cytosol] + H2O [cytosol] + magnesium [periplasm] → ADP [cytosol] + H+ [cytosol] + magnesium [cytosol] + phosphate [cytosol] | several | - | - | -
MGt5pp: magnesium transport in/out via permease (no H+), periplasmatic | magnesium [cytosol] ⇌ magnesium [periplasm] | several | - | - | -
MK8tpp: Menaquinone Secretion/ Uptake (Menaquinone 8), periplasmatic | Menaquinone 8 [cytosol] ⇌ Menaquinone 8 [periplasm] | several | - | - | -
MQN8tex: Menaquinone 8 diffusion extracellular to periplasm | Menaquinone 8 [extracellular space] ⇌ Menaquinone 8 [periplasm] | several | - | - | -
MN2tex: Mn2+ diffusion extracellular to periplasm | Mn2+ [extracellular space] ⇌ Mn2+ [periplasm] | several | - | - | -
MNt2pp: manganese transport in via proton symport, periplasmatic | H+ [periplasm] + Mn2+ [periplasm] → H+ [cytosol] + Mn2+ [cytosol] | several | - | - | -
MNLtex: D-Mannitol diffusion extracellular to periplasm | D-Mannitol [extracellular space] ⇌ D-Mannitol [periplasm] | several | - | - | -
MNLptspp: mannitol transport via PEP:Pyr PTS, periplasmatic | D-Mannitol [periplasm] + Phosphoenolpyruvate [cytosol] → D-Mannitol 1-phosphate [cytosol] + Pyruvate [cytosol] | several | - | - | -
MOPStex: 3-(n-Morpholino)Propanesulfonic Acid diffusion extracellular to periplasm | 3-(n-Morpholino)Propanesulfonic Acid [extracellular space] ⇌ 3-(n-Morpholino)Propanesulfonic Acid [periplasm] | several | - | - | -
MOPSabcpp: MOPS transport via ABC system, periplasmatic | ATP [cytosol] + H2O [cytosol] + 3-(n-Morpholino)Propanesulfonic Acid [periplasm] → ADP [cytosol] + H+ [cytosol] + 3-(n-Morpholino)Propanesulfonic Acid [cytosol] + phosphate [cytosol] | several | - | - | -
MSO3tex: methanesulfonate diffusion extracellular to periplasm | methanesulfonate [extracellular space] ⇌ methanesulfonate [periplasm] | several | - | - | -
MSO3abcpp: methanesulfonate transport via ABC system (periplasm), periplasmatic | ATP [cytosol] + H2O [cytosol] + methanesulfonate [periplasm] → ADP [cytosol] + H+ [cytosol] + methanesulfonate [cytosol] + phosphate [cytosol] | several | - | - | -
NA1tex: Sodium diffusion extracellular to periplasm | Sodium [extracellular space] ⇌ Sodium [periplasm] | several | - | - | -
NACtex: Nicotinate diffusion extracellular to periplasm | Nicotinate [extracellular space] ⇌ Nicotinate [periplasm] | several | - | - | -
NACUPpp: Uptake of Nicotinic Acid , periplasmatic | Nicotinate [periplasm] → Nicotinate [cytosol] | several | - | - | -
NCHLPHNCLtex: Nitrosochloramphenicol diffusion extracellular to periplasm | Nitrosochloramphenicol [extracellular space] ⇌ Nitrosochloramphenicol [periplasm] | several | - | - | -
tNCAPpp: Nitrosochloramphenicol transport, reversible, hypothetical reaction, periplasmatic | Nitrosochloramphenicol [periplasm] ⇌ Nitrosochloramphenicol [cytosol] | several | - | - | -
NH4tbpp: Transport of Ammonium ion, periplasmatic | Ammonium [periplasm] ⇌ Ammonium [cytosol] | several | - | - | -
NH4tex: Ammonium diffusion extracellular to periplasm | Ammonium [extracellular space] ⇌ Ammonium [periplasm] | several | - | - | -
NO2tex: Nitrite diffusion extracellular to periplasm | Nitrite [extracellular space] ⇌ Nitrite [periplasm] | several | - | - | -
NO3tex: Nitrate diffusion extracellular to periplasm | Nitrate [extracellular space] ⇌ Nitrate [periplasm] | several | - | - | -
NO3abcpp: nitrate transport via ABC system, periplasmatic | ATP [cytosol] + H2O [cytosol] + Nitrate [periplasm] → ADP [cytosol] + H+ [cytosol] + Nitrate [cytosol] + phosphate [cytosol] | several | 3.6.3.26 | - | -
NO3t2pp: nitrate transport in via proton symport, periplasmatic | H+ [periplasm] + Nitrate [periplasm] → H+ [cytosol] + Nitrate [cytosol] | several | - | - | -
NZPtex: Nitrazepam, Benzalin, Neozepam diffusion extracellular to periplasm | Nitrazepam, Benzalin, Neozepam [extracellular space] ⇌ Nitrazepam, Benzalin, Neozepam [periplasm] | several | - | - | -
tNZPpp: Nitrazepam transport, reversible, hypothetical reaction, periplasmatic | Nitrazepam, Benzalin, Neozepam [periplasm] ⇌ Nitrazepam, Benzalin, Neozepam [cytosol] | several | - | - | -
O2t5ipp: O2 transport in via diffusion, periplasmatic | O2 [periplasm] → O2 [cytosol] | several | - | - | -
O2tex: O2 diffusion extracellular to periplasm | O2 [extracellular space] ⇌ O2 [periplasm] | several | - | - | -
OCDCAtex: octadecanoate (n-C18:0) diffusion extracellular to periplasm | octadecanoate (n-C18:0) [extracellular space] ⇌ octadecanoate (n-C18:0) [periplasm] | several | - | - | -
OCDCAt2pp: Octadecanoate transport via proton symport, periplasmatic | H+ [periplasm] + octadecanoate (n-C18:0) [periplasm] → H+ [cytosol] + octadecanoate (n-C18:0) [cytosol] | several | - | - | -
OXAtepp: Oxalate secretion by diffusion, periplasmatic | oxalate(2-) [cytosol] → oxalate(2-) [periplasm] | several | - | - | -
OXAtex: oxalate(2-) diffusion extracellular to periplasm | oxalate(2-) [extracellular space] ⇌ oxalate(2-) [periplasm] | several | - | - | -
PACtex: phenylacetate diffusion extracellular to periplasm | phenylacetate [extracellular space] ⇌ phenylacetate [periplasm] | several | - | - | -
PACt2rpp: phenylacetate transport in via proton symporter, periplasmatic | H+ [periplasm] + phenylacetate [periplasm] ⇌ H+ [cytosol] + phenylacetate [cytosol] | several | - | - | -
PBtex: Lead diffusion extracellular to periplasm | Lead [extracellular space] ⇌ Lead [periplasm] | several | - | - | -
PBtpp: Lead (Pb+2) ABC transporter, periplasmatic | ATP [cytosol] + H2O [cytosol] + Lead [cytosol] → ADP [cytosol] + H+ [cytosol] + Lead [periplasm] + phosphate [cytosol] | several | - | - | -
PHEMEtex: Protoheme diffusion extracellular to periplasm | Protoheme [extracellular space] ⇌ Protoheme [periplasm] | several | - | - | -
HEMEtipp: Heme transport via ABC system, periplasmatic | ATP [cytosol] + H2O [cytosol] + Protoheme [periplasm] → ADP [cytosol] + H+ [cytosol] + Protoheme [cytosol] + phosphate [cytosol] | several | - | - | -
PHE_Ltex: L-phenylalanine diffusion extracellular to periplasm | L-phenylalanine [extracellular space] ⇌ L-phenylalanine [periplasm] | several | - | - | -
PHEt2pp: L-phenylalanine transport via proton symport, periplasmatic | H+ [periplasm] + L-phenylalanine [periplasm] → H+ [cytosol] + L-phenylalanine [cytosol] | several | - | - | -
PHEtecpp: Transport of L-Phenylalanine  via Diffusion, periplasmatic | L-phenylalanine [periplasm] ⇌ L-phenylalanine [cytosol] | several | - | - | -
PHPYRtex: keto-phenylpyruvate diffusion extracellular to periplasm | keto-phenylpyruvate [extracellular space] ⇌ keto-phenylpyruvate [periplasm] | several | - | - | -
PHPYRt2rpp: Phenylpyruvate transport in via proton symport reversible, periplasmatic | H+ [periplasm] + keto-phenylpyruvate [periplasm] ⇌ H+ [cytosol] + keto-phenylpyruvate [cytosol] | several | - | - | -
PIMEtex: Pimelate diffusion extracellular to periplasm | Pimelate [extracellular space] ⇌ Pimelate [periplasm] | several | - | - | -
PIMEtrpp: pimelate transport via diffusion, reversible, periplasmatic | Pimelate [periplasm] ⇌ Pimelate [cytosol] | several | - | - | -
PIabcpp: phosphate transport via ABC system, periplasmatic | ATP [cytosol] + H2O [cytosol] + phosphate [periplasm] → ADP [cytosol] + H+ [cytosol] + 2 phosphate [cytosol] | several | - | - | -
PIt6bipp: PIt6b irreversible, periplasmatic | H+ [periplasm] + phosphate [periplasm] → H+ [cytosol] + phosphate [cytosol] | several | - | - | -
PIt7irpp: PIt7ir, periplasmatic | 3 Sodium [periplasm] + phosphate [periplasm] → 3 Sodium [cytosol] + phosphate [cytosol] | several | - | - | -
PItex: hydrogenphosphate diffusion extracellular to periplasm | phosphate [extracellular space] ⇌ phosphate [periplasm] | several | - | - | -
PNTO_Rtex: (R)-Pantothenate diffusion extracellular to periplasm | (R)-Pantothenate [extracellular space] ⇌ (R)-Pantothenate [periplasm] | several | - | - | -
PNTOt4pp: Pantothenate sodium symporter, periplasmatic | Sodium [periplasm] + (R)-Pantothenate [periplasm] → Sodium [cytosol] + (R)-Pantothenate [cytosol] | several | - | - | -
PPIt2epp: Diphosphate export via proton symport, periplasmatic | H+ [cytosol] + Diphosphate [cytosol] → H+ [periplasm] + Diphosphate [periplasm] | several | - | - | -
PPItex: Diphosphate diffusion extracellular to periplasm | Diphosphate [extracellular space] ⇌ Diphosphate [periplasm] | several | - | - | -
PRO_Ltex: L-proline diffusion extracellular to periplasm | L-proline [extracellular space] ⇌ L-proline [periplasm] | several | - | - | -
PROPAT4tepp: Transport of Proline via Pat4, periplasmatic | L-proline [periplasm] ⇌ L-proline [cytosol] | several | - | - | -
PROabcpp: L-proline transport via ABC system, periplasmatic | ATP [cytosol] + H2O [cytosol] + L-proline [periplasm] → ADP [cytosol] + H+ [cytosol] + phosphate [cytosol] + L-proline [cytosol] | several | - | - | -
PROt2pp: L proline transport in via proton symport, periplasmatic | H+ [periplasm] + L-proline [periplasm] → H+ [cytosol] + L-proline [cytosol] | several | - | - | -
PROt4pp: Na+/Proline-L Symporter, periplasmatic | Sodium [periplasm] + L-proline [periplasm] → Sodium [cytosol] + L-proline [cytosol] | several | - | - | -
RIBFLVtex: Riboflavin diffusion extracellular to periplasm | Riboflavin [extracellular space] ⇌ Riboflavin [periplasm] | several | - | - | -
RIBFLVt2rpp: riboflavin transport in via proton symport reversible, periplasmatic | H+ [periplasm] + Riboflavin [periplasm] ⇌ H+ [cytosol] + Riboflavin [cytosol] | several | - | - | -
SALCNtex: Salicin diffusion extracellular to periplasm | Salicin [extracellular space] ⇌ Salicin [periplasm] | several | - | - | -
SALCptspp: salicin transport via PEP:Pyr PTS, periplasmatic | Phosphoenolpyruvate [cytosol] + Salicin [periplasm] → Pyruvate [cytosol] + Salicin 6-phosphate [cytosol] | several | - | - | -
SBT_Dtex: D-glucitol diffusion extracellular to periplasm | D-glucitol [extracellular space] ⇌ D-glucitol [periplasm] | several | - | - | -
SBTptspp: D sorbitol transport via PEPPyr PTS, periplasmatic | Phosphoenolpyruvate [cytosol] + D-glucitol [periplasm] → Pyruvate [cytosol] + D-Sorbitol 6-phosphate [cytosol] | several | - | - | -
SER_Dtex: D-serine diffusion extracellular to periplasm | D-serine [extracellular space] ⇌ D-serine [periplasm] | several | - | - | -
DSERt2rpp: d_Serine transport via proton symport, periplasmatic | H+ [periplasm] + D-serine [periplasm] ⇌ H+ [cytosol] + D-serine [cytosol] | several | - | - | -
SER_Ltex: L-serine diffusion extracellular to periplasm | L-serine [extracellular space] ⇌ L-serine [periplasm] | several | - | - | -
SERt2rpp: L-serine reversible transport via proton symport, periplasmatic | H+ [periplasm] + L-serine [periplasm] ⇌ H+ [cytosol] + L-serine [cytosol] | several | - | - | -
SO4tex: sulfate diffusion extracellular to periplasm | sulfate [extracellular space] ⇌ sulfate [periplasm] | several | - | - | -
SO4t2pp: sulfate transport in via proton symport, periplasmatic | H+ [periplasm] + sulfate [periplasm] ⇌ H+ [cytosol] + sulfate [cytosol] | several | - | - | -
SULabcpp: sulfate transport via ABC system, periplasmatic | ATP [cytosol] + H2O [cytosol] + sulfate [periplasm] → ADP [cytosol] + H+ [cytosol] + phosphate [cytosol] + sulfate [cytosol] | several | 3.6.3.25 | - | -
SPMDtex: Spermidine diffusion extracellular to periplasm | Spermidine [extracellular space] ⇌ Spermidine [periplasm] | several | - | - | -
SPMDabcpp: spermidine transport via ABC system, periplasmatic | ATP [cytosol] + H2O [cytosol] + Spermidine [periplasm] → ADP [cytosol] + H+ [cytosol] + phosphate [cytosol] + Spermidine [cytosol] | several | 3.6.3.31 | - | -
SUCCtex: Succinate diffusion extracellular to periplasm | Succinate [extracellular space] ⇌ Succinate [periplasm] | several | - | - | -
SUCCt2_2pp: succinate transport via proton symport (2 H), periplasmatic | 2 H+ [periplasm] + Succinate [periplasm] → 2 H+ [cytosol] + Succinate [cytosol] | several | - | - | -
SUCCtpp: Succinate transport via diffusion, periplasmatic | Succinate [cytosol] ⇌ Succinate [periplasm] | several | - | - | -
SUCRtex: Sucrose diffusion extracellular to periplasm | Sucrose [extracellular space] ⇌ Sucrose [periplasm] | several | - | - | -
SUCptspp: sucrose transport via PEP:Pyr PTS, periplasmatic | Phosphoenolpyruvate [cytosol] + Sucrose [periplasm] → Pyruvate [cytosol] + Sucrose 6-phosphate [cytosol] | several | - | - | -
SULFACtex: sulfoacetate diffusion extracellular to periplasm | sulfoacetate [extracellular space] ⇌ sulfoacetate [periplasm] | several | - | - | -
SULFACabcpp: sulfoacetate transport via ABC system, periplasmatic | ATP [cytosol] + H2O [cytosol] + sulfoacetate [periplasm] → ADP [cytosol] + H+ [cytosol] + phosphate [cytosol] + sulfoacetate [cytosol] | several | - | - | -
TAURtex: Taurine diffusion extracellular to periplasm | Taurine [extracellular space] ⇌ Taurine [periplasm] | several | - | - | -
TAURabcpp: taurine transport via ABC system, periplasmatic | ATP [cytosol] + H2O [cytosol] + Taurine [periplasm] → ADP [cytosol] + H+ [cytosol] + phosphate [cytosol] + Taurine [cytosol] | several | 3.6.3.36 | - | -
THMtex: Thiamin diffusion extracellular to periplasm | Thiamin [extracellular space] ⇌ Thiamin [periplasm] | several | - | - | -
THMt3pp: Thiamine Transport in via Proton Antiport, periplasmatic | H+ [cytosol] + Thiamin [periplasm] ⇌ H+ [periplasm] + Thiamin [cytosol] | several | - | - | -
TREtex: Trehalose diffusion extracellular to periplasm | Trehalose [extracellular space] ⇌ Trehalose [periplasm] | several | - | - | -
TREptspp: trehalose transport via PEP:Pyr PTS, periplasmatic | Phosphoenolpyruvate [cytosol] + Trehalose [periplasm] → Pyruvate [cytosol] + alpha,alpha-Trehalose 6-phosphate [cytosol] | several | 2.7.1.69 | - | -
TRP_Ltex: L-tryptophan diffusion extracellular to periplasm | L-tryptophan [extracellular space] ⇌ L-tryptophan [periplasm] | several | - | - | -
TRPt2rpp: L-tryptophan reversible transport via proton symport, periplasmatic | H+ [periplasm] + L-tryptophan [periplasm] ⇌ H+ [cytosol] + L-tryptophan [cytosol] | several | - | - | -
TSULtex: thiosulfate(2-) diffusion extracellular to periplasm | thiosulfate(2-) [extracellular space] ⇌ thiosulfate(2-) [periplasm] | several | - | - | -
TSULabcpp: thiosulfate transport via ABC system, periplasmatic | ATP [cytosol] + H2O [cytosol] + thiosulfate(2-) [periplasm] → ADP [cytosol] + H+ [cytosol] + phosphate [cytosol] + thiosulfate(2-) [cytosol] | several | 3.6.3.25 | - | -
TTDCAtex: tetradecanoate (n-C14:0) diffusion extracellular to periplasm | tetradecanoate (n-C14:0) [extracellular space] ⇌ tetradecanoate (n-C14:0) [periplasm] | several | - | - | -
TTDCAt2pp: Tetradecanoate transport via proton symport, periplasmatic | H+ [periplasm] + tetradecanoate (n-C14:0) [periplasm] → H+ [cytosol] + tetradecanoate (n-C14:0) [cytosol] | several | - | - | -
TYR_Ltex: L-tyrosine diffusion extracellular to periplasm | L-tyrosine [extracellular space] ⇌ L-tyrosine [periplasm] | several | - | - | -
TYRt2rpp: L-tyrosine reversible transport via proton symport, periplasmatic | H+ [periplasm] + L-tyrosine [periplasm] ⇌ H+ [cytosol] + L-tyrosine [cytosol] | several | - | - | -
URAtex: uracil diffusion extracellular to periplasm | uracil [extracellular space] ⇌ uracil [periplasm] | several | - | - | -
URAt2pp: uracil transport in via proton symport, periplasmatic | H+ [periplasm] + uracil [periplasm] → H+ [cytosol] + uracil [cytosol] | several | - | - | -
VAL_Ltex: L-valine diffusion extracellular to periplasm | L-valine [extracellular space] ⇌ L-valine [periplasm] | several | - | - | -
VALt2rpp: L-valine reversible transport via proton symport, periplasmatic | H+ [periplasm] + L-valine [periplasm] ⇌ H+ [cytosol] + L-valine [cytosol] | several | - | - | -
XANtex: Xanthine diffusion extracellular to periplasm | Xanthine [extracellular space] ⇌ Xanthine [periplasm] | several | - | - | -
XANt2pp: xanthine transport in via proton symport, periplasmatic | H+ [periplasm] + Xanthine [periplasm] → H+ [cytosol] + Xanthine [cytosol] | several | - | - | -